A KEGG organism pathway
Organism: Bifidobacterium animalis subsp. lactis DSM 10140 (Prokaryotes > Bacteria > Actinomycetota > Bifidobacterium)
The steps and any description are KEGG's general ones. This genome's genes are matched to them by orthology.

Reaction sequence 1
1) D-Galactose <=> alpha-D-Galactose (R10619, EC 5.1.3.3). Catalysed by aldose 1-epimerase: Balat_1165.
2) alpha-D-Galactose => alpha-D-Galactose 1-phosphate. ATP + alpha-D-Galactose <=> ADP + alpha-D-Galactose 1-phosphate (R01092, EC 2.7.1.6). Catalysed by galactokinase: Balat_1351.
3) alpha-D-Galactose 1-phosphate + UDP-glucose <=> UDP-alpha-D-galactose + D-Glucose 1-phosphate. UDP-glucose + alpha-D-Galactose 1-phosphate <=> D-Glucose 1-phosphate + UDP-alpha-D-galactose (R00955, EC 2.7.7.12). Catalysed by UDPglucose--hexose-1-phosphate uridylyltransferase: Balat_1352.
4) UDP-alpha-D-galactose <=> UDP-glucose. UDP-glucose <=> UDP-alpha-D-galactose (R00291, EC 5.1.3.2). Catalysed by UDP-glucose 4-epimerase: Balat_0460.

Further reactions
- UDP-alpha-D-galactose <=> UDP-alpha-D-galactofuranose (R00505, EC 5.4.99.9). Catalysed by UDP-galactopyranose mutase: Balat_1508.
- D-Galactose <=> D-Tagatose (R13545, EC 5.3.1.4). Catalysed by L-arabinose isomerase: Balat_0068.
- Lactose => alpha-D-Glucose + D-Galactose. Lactose + H2O <=> alpha-D-Glucose + D-Galactose (R01678, EC 3.2.1.23). Catalysed by beta-galactosidase: Balat_0268, lacZ (Balat_0476).
- Galactan => D-Galactose. Galactan + H2O <=> D-Galactose + Galactan (R01105, EC 3.2.1.23). Catalysed by beta-galactosidase: Balat_0268, lacZ; beta-galactosidase: Balat_0053, Balat_0484.
- alpha-D-Galactosyl-(1->3)-1D-myo-inositol <=> D-Galactose + myo-Inositol. alpha-D-Galactosyl-(1->3)-1D-myo-inositol + H2O <=> myo-Inositol + D-Galactose (R01194, EC 3.2.1.22). Catalysed by alpha-galactosidase: Balat_1537, Balat_1601.
- Raffinose => Sucrose. Raffinose + H2O <=> D-Galactose + Sucrose (R01103, EC 3.2.1.22). Catalysed by alpha-galactosidase: Balat_1537, Balat_1601.
- Sucrose => D-Glucose + D-Fructose. Sucrose + H2O <=> D-Fructose + D-Glucose (R00801, EC 3.2.1.10, 3.2.1.20, 3.2.1.26). Catalysed by oligo-1,6-glucosidase: Balat_1593; alpha-glucosidase: alpha-1 (Balat_1573); beta-fructofuranosidase: Balat_1241.
- Raffinose => Melibiose. Raffinose + H2O <=> Melibiose + D-Fructose (R02410, EC 3.2.1.26). Catalysed by beta-fructofuranosidase: Balat_1241.
- Melibiose => D-Galactose + D-Glucose. Melibiose + H2O <=> D-Galactose + D-Glucose (R01101, EC 3.2.1.22). Catalysed by alpha-galactosidase: Balat_1537, Balat_1601.
- Stachyose => D-Galactose + Raffinose. Stachyose + H2O <=> Raffinose + D-Galactose (R03634, EC 3.2.1.22). Catalysed by alpha-galactosidase: Balat_1537, Balat_1601.
- Stachyose => D-Gal alpha 1->6D-Gal alpha 1->6D-Glucose. Stachyose + H2O <=> D-Gal alpha 1->6D-Gal alpha 1->6D-Glucose + D-Fructose (R03635, EC 3.2.1.26). Catalysed by beta-fructofuranosidase: Balat_1241.
- D-Gal alpha 1->6D-Gal alpha 1->6D-Glucose => Melibiose + D-Galactose. D-Gal alpha 1->6D-Gal alpha 1->6D-Glucose + H2O <=> D-Galactose + Melibiose (R05549, EC 3.2.1.22). Catalysed by alpha-galactosidase: Balat_1537, Balat_1601.
- D-Glucose 1-phosphate <=> UDP-glucose. UTP + D-Glucose 1-phosphate <=> Diphosphate + UDP-glucose (R00289, EC 2.7.7.9). Catalysed by UTP--glucose-1-phosphate uridylyltransferase: Balat_0808.
- D-Glucose 1-phosphate <=> alpha-D-Glucose 6-phosphate (R00959, EC 5.4.2.2). Catalysed by phosphoglucomutase: Balat_0425.
- 3-beta-D-Galactosyl-sn-glycerol <=> Glycerol + D-Galactose. 3-beta-D-Galactosyl-sn-glycerol + H2O <=> D-Galactose + Glycerol (R01104, EC 3.2.1.22). Catalysed by alpha-galactosidase: Balat_1537, Balat_1601.
- Epimelibiose <=> D-Mannose + D-Galactose. Epimelibiose + H2O <=> D-Mannose + D-Galactose (R01329, EC 3.2.1.22). Catalysed by alpha-galactosidase: Balat_1537, Balat_1601.
- Melibiitol <=> D-Sorbitol + D-Galactose. Melibiitol + H2O <=> D-Sorbitol + D-Galactose (R02926, EC 3.2.1.22). Catalysed by alpha-galactosidase: Balat_1537, Balat_1601.

Name of this pathway: Galactose metabolism - Bifidobacterium animalis subsp. lactis DSM 10140
KEGG pathway blt00052
Class: Metabolism > Carbohydrate metabolism

Modules complete in this genome
- Galactose degradation, Leloir pathway, galactose => alpha-D-glucose-1P (M00632)
- UDP-Gal biosynthesis, Gal => UDP-Gal (M00554)
- UDP-Galf biosynthesis, UDP-Glc => UDP-Galf (M01004)
